# Two-component system - Sphingobium sp. SYK-6
KEGG pathway ssy02020
Organism: Sphingobium sp. SYK-6 (Prokaryotes > Bacteria > Alphaproteobacteria > Sphingobium)
The steps and any description are KEGG's general ones. This genome's genes are matched to them by orthology.
Class: Environmental Information Processing > Signal transduction

Interactions and regulation (reference wiring, genes placed by orthology)
  Key: -> activation, -| inhibition, => induced expression, =| repressed expression, --- binding, -+- dissociation, ..> indirect effect, -/- lost interaction, ... state change.
  Orthophosphate is linked to phoR (relation type not given)
  phoR -> phoB (phosphorylation)
  phoB => phoA
  Potassium cation -> kdpD
  kdpD -> kdpE (phosphorylation)
  kdpE => kdpA; kdpB; kdpC
  glnD -> glnB
  glnB -> ntrB
  ntrB -> ntrC (phosphorylation)
  ntrC => glnA
  Nitrogen is linked to ntrB and ntrY (relation type not given)
  ntrY -> ntrX (phosphorylation)
  SLG_14780 [chvG] -> SLG_14790 [chvI] (phosphorylation)
  the complex of cheA + SLG_04790 [mcp]/SLG_13980 [mcp] + SLG_13970 [cheW] -> cheY/SLG_30830 [cheY]; cheB (phosphorylation)
  cheB -| SLG_04790 [mcp]/SLG_13980 [mcp] (demethylation)
  cheR -> SLG_04790 [mcp]/SLG_13980 [mcp] (methylation)
  SLG_37860 [divK] -| SLG_15190 [cckA] (indirect effect)
  SLG_15190 [cckA] -> SLG_04020 [chpT] (phosphorylation)
  SLG_04020 [chpT] -| SLG_28990 [cpdR] (phosphorylation)
  SLG_04020 [chpT] -> ctrA (phosphorylation)
  Oxygen is linked to SLG_38410 [fixL]/SLG_p_00790 [fixL] (relation type not given)
  flgM -| fliA

Genes
  ccoN (SLG_38400): cytochrome c oxidase cbb3-type subunit I [K00404; EC 7.1.1.9]
  ccoO (SLG_38390): cytochrome c oxidase cbb3-type subunit II [K00405]
  ccoP (SLG_38370): cytochrome c oxidase cbb3-type subunit III [K00406]
  ccoQ (SLG_38380): cytochrome c oxidase cbb3-type subunit IV [K00407]
  petA (SLG_34280): ubiquinol-cytochrome c reductase iron-sulfur subunit [K00411; EC 7.1.1.8]
  petB (SLG_34270): ubiquinol-cytochrome c reductase cytochrome b subunit [K00412]
  petC (SLG_34260): ubiquinol-cytochrome c reductase cytochrome c1 subunit [K00413]
  cydA (SLG_28440): putative cytochrome bd-I oxidase subunit I [K00425; EC 7.1.1.7]
  cydB (SLG_28430): cytochrome bd-I oxidase subunit II [K00426; EC 7.1.1.7]
  cheR (SLG_03970): chemotaxis protein methyltransferase [K00575; EC 2.1.1.80]
  cheR (SLG_11050): chemotaxis protein methyltransferase [K00575; EC 2.1.1.80]
  cheR (SLG_13950): chemotaxis protein methyltransferase [K00575; EC 2.1.1.80]
  SLG_21370: acetyl-CoA acyltransferase [K00626; EC 2.3.1.9]
  SLG_24630: acetyl-CoA acetyltransferase [K00626; EC 2.3.1.9]
  SLG_24730: acetyl-CoA acetyltransferase [K00626; EC 2.3.1.9]
  SLG_31440: acetyl-CoA acetyltransferase [K00626; EC 2.3.1.9]
  SLG_08170: glycoside hydrolase 68 family protein [K00692; EC 2.4.1.10]
  glnD (SLG_38190): [protein-PII] uridylyltransferase [K00990; EC 2.7.7.59]
  phoA (SLG_28000): alkaline phosphatase [K01077; EC 3.1.3.1]
  SLG_17180: putative phosphodiesterase/alkaline phosphatase [K01113; EC 3.1.3.1]
  SLG_30020: alkaline phosphatase [K01113; EC 3.1.3.1]
  SLG_30900: putative phosphodiesterase/alkaline phosphatase [K01113; EC 3.1.3.1]
  glsA (SLG_02070): glutaminase [K01425; EC 3.5.1.2]
  kdpA (SLG_31060): potassium-transporting ATPase potassium-binding subunit [K01546]
  kdpB (SLG_31050): potassium-transporting ATPase B chain [K01547; EC 7.2.2.6]
  kdpC (SLG_31040): potassium-transporting ATPase KdpC subunit [K01548]
  SLG_09700: putative citrate lyase beta chain [K01644; EC 4.1.3.34]
  wecB (SLG_20860): UDP-N-acetylglucosamine 2-epimerase [K01791; EC 5.1.3.14]
  glnA (SLG_12030): glutamine synthetase [K01915; EC 6.3.1.2]
  pstS (SLG_08930): phosphate transport system substrate-binding protein [K02040]
  ctaA (SLG_38560): heme A synthase [K02259; EC 1.17.99.9]
  cpaB (SLG_03580): pilus assembly protein CpaB [K02279]
  cpaC (SLG_03570): pilus assembly protein CpaC [K02280]
  SLG_37430: archaeal flagellar protein FlaI [K02283; EC 7.4.2.8]
  dnaA (SLG_02980): chromosomal replication initiator protein DnaA [K02313]
  flgM (SLG_13050): negative regulator of flagellin synthesis FlgM [K02398]
  fliA (SLG_13010): RNA polymerase sigma factor FliA [K02405]
  fliC (SLG_02960): flagellin [K02406]
  wecC (SLG_20850): UDP-N-acetyl-D-mannosaminuronic acid dehydrogenase [K02472; EC 1.1.1.336]
  motA (SLG_13080): chemotaxis protein MotA [K02556]
  motA (SLG_13200): chemotaxis protein MotA [K02556]
  SLG_17840: putative pilin Flp [K02651]
  SLG_33530: conserved hypothetical protein [K02651]
  rpoN (SLG_37960): RNA polymerase sigma-54 factor [K03092]
  SLG_04790: putative methyl-accepting chemotaxis protein [K03406]
  SLG_13980: putative methyl-accepting chemotaxis protein [K03406]
  cheA (SLG_04010): chemotaxis protein CheA [K03407; EC 2.7.13.3]
  cheA (SLG_13940): chemotaxis protein CheA [K03407; EC 2.7.13.3]
  SLG_13970: putative chemotaxis protein [K03408]
  cheB (SLG_03980): chemotaxis response regulator protein-glutamate methylesterase [K03412; EC 3.1.1.61, 3.5.1.44]
  cheB (SLG_13960): chemotaxis response regulator protein-glutamate methylesterase [K03412; EC 3.1.1.61, 3.5.1.44]
  cheY (SLG_03990): two-component system, chemotaxis family, chemotaxis protein CheY [K03413]
  SLG_30830: two-component system, chemotaxis family, chemotaxis protein CheY [K03413]
  glnB (SLG_12040): nitrogen regulatory protein P-II 1 [K04751]
  SLG_38790: putative S1B family peptidase [K04771; EC 3.4.21.107]
  SLG_19700: putative anti-sigma factor [K07165]
  phoR (SLG_08940): putative phosphate regulon sensor protein PhoR [K07636; EC 2.7.13.3]
  kdpD (SLG_31030): sensor protein KdpD [K07646; EC 2.7.13.3]
  phoB (SLG_08880): two-component system, OmpR family, phosphate regulon response regulator PhoB [K07657]
  kdpE (SLG_31020): two-component system, OmpR family, KDP operon response regulator KdpE [K07667]
  ntrB (SLG_17980): nitrogen regulation protein NtrB [K07708; EC 2.7.13.3]
  ntrC (SLG_17970): two-component system, NtrC family, nitrogen regulation response regulator GlnG [K07712]
  SLG_p_00510: copper/silver efflux system membrane protein CusA/CzcA [K07787]
  SLG_01200: cytochrome c [K08738]
  SLG_07020: CRP/FNR family transcriptional regulator, cyclic AMP receptor protein [K10914]
  SLG_02950: two-component system, response regulator FlrC [K10943]
  dctA (SLG_05590): aerobic C4-dicarboxylate transport protein [K11103]
  dctA (SLG_31340): aerobic C4-dicarboxylate transport protein [K11103]
  SLG_37860: two-component system, cell cycle response regulator DivK [K11443]
  SLG_25690: putative transporter [K12340]
  SLG_03540: tight adherence protein B [K12510]
  SLG_03530: tight adherence protein C [K12511]
  ctrA (SLG_32430): two-component system, cell cycle response regulator CtrA [K13584]
  SLG_15190: putative two-component system hybrid sensor and regulator [K13587; EC 2.7.13.3]
  SLG_04020: histidine phosphotransferase ChpT [K13588]
  SLG_28990: two-component system, cell cycle response regulator CpdR [K13589]
  ntrY (SLG_17960): nitrogen regulation protein NtrY [K13598; EC 2.7.13.3]
  ntrX (SLG_17950): two-component system, NtrC family, nitrogen regulation response regulator NtrX [K13599]
  SLG_14780: two-component system sensor histidine kinase [K14980; EC 2.7.13.3]
  SLG_14790: two-component system, OmpR family, response regulator ChvI [K14981]
  SLG_38410: two-component system sensor histidine kinase [K14986; EC 2.7.13.3]
  SLG_p_00790: two-component system sensor histidine kinase [K14986; EC 2.7.13.3]
  ptpA (SLG_04520): low molecular weight protein-tyrosine-phosphatase [K25307; EC 3.1.3.48]
